Metabolic pathways - Pseudomonas fragi (part 2 of 9)
KEGG pathway pfz01100
Organism: Pseudomonas fragi (Prokaryotes > Bacteria > other Gammaproteobacteria > Pseudomonas)
Derived from the reference map by orthology, which does not show that the pathway is active here.
Only part of this genome's gene assignments is listed here.

Heme biosynthesis, plants and bacteria, glutamate => heme (module M00121, complete in this genome)
Step 6: Hydroxymethylbilane <=> Uroporphyrinogen III. Hydroxymethylbilane <=> Uroporphyrinogen III + H2O (R03165, EC 4.2.1.75). Catalysed by uroporphyrinogen-III synthase: AV641_22200.
Step 7: Uroporphyrinogen III <=> Coproporphyrinogen III. Uroporphyrinogen III <=> Coproporphyrinogen III + 4 CO2 (R03197, EC 4.1.1.37). Catalysed by uroporphyrinogen decarboxylase: hemE (AV641_21215).
Step 8: Coproporphyrinogen III <=> Protoporphyrinogen IX. Coproporphyrinogen III + Oxygen <=> Protoporphyrinogen IX + 2 CO2 + 2 H2O (R03220, EC 1.3.3.3). Catalysed by coproporphyrinogen III oxidase: AV641_00105. Alternatively: Coproporphyrinogen III + 2 S-Adenosyl-L-methionine <=> Protoporphyrinogen IX + 2 CO2 + 2 L-Methionine + 2 5'-Deoxyadenosine (R06895, EC 1.3.98.3). Catalysed by oxygen-independent coproporphyrinogen III oxidase: AV641_08385.
Step 9: Protoporphyrinogen IX <=> Protoporphyrin. Reaction R03222 or R09489 or R12605.
Step 10: Protoporphyrin <=> Heme. Protoporphyrin + Fe2+ <=> Heme + 2 H+ (R00310, EC 4.98.1.1). Catalysed by protoporphyrin/coproporphyrin ferrochelatase: AV641_19045.

Cobalamin biosynthesis, cobyrinate a,c-diamide => cobalamin (module M00122, complete in this genome)
Step 1: Cob(II)yrinate a,c diamide <=> Adenosyl cobyrinate a,c diamide. 2 ATP + 2 Cob(II)yrinate a,c diamide + [Reduced NADPH---hemoprotein reductase] <=> 2 Triphosphate + 2 Adenosyl cobyrinate a,c diamide + [Oxidized NADPH---hemoprotein reductase] (R12184, EC 2.5.1.17). Catalysed by cob(I)alamin adenosyltransferase: AV641_16695; cob(I)alamin adenosyltransferase: AV641_06120.
Step 2: Adenosyl cobyrinate a,c diamide <=> Adenosyl cobyrinate hexaamide. Adenosyl cobyrinate a,c diamide + 4 L-Glutamine + 4 ATP + 4 H2O <=> Adenosyl cobyrinate hexaamide + 4 L-Glutamate + 4 Orthophosphate + 4 ADP (R05225, EC 6.3.5.10). Catalysed by adenosylcobyric acid synthase: AV641_06145.
Step 3: Adenosyl cobyrinate hexaamide <=> Adenosyl cobinamide. ATP + Adenosyl cobyrinate hexaamide + (R)-1-Aminopropan-2-ol <=> ADP + Orthophosphate + Adenosyl cobinamide (R07302, EC 6.3.1.10). Catalysed by adenosylcobinamide-phosphate synthase: AV641_06135.
Step 4: Adenosyl cobinamide <=> Adenosyl cobinamide phosphate. Adenosyl cobinamide + ATP <=> Adenosyl cobinamide phosphate + ADP (R05221, EC 2.7.1.156). Catalysed by adenosylcobinamide kinase / adenosylcobinamide-phosphate guanylyltransferase: AV641_06150. Alternatively: Adenosyl cobinamide + GTP <=> Adenosyl cobinamide phosphate + GDP (R06558, EC 2.7.1.156). Catalysed by adenosylcobinamide kinase / adenosylcobinamide-phosphate guanylyltransferase: AV641_06150.
- Alternative to steps 3-4: Adenosyl cobyrinate hexaamide <=> Adenosyl cobinamide phosphate. Adenosyl cobyrinate hexaamide + D-1-Aminopropan-2-ol O-phosphate + ATP <=> Adenosyl cobinamide phosphate + ADP + Orthophosphate (R06529, EC 6.3.1.10). Catalysed by adenosylcobinamide-phosphate synthase: AV641_06135.
Step 5: Adenosyl cobinamide phosphate <=> Adenosine-GDP-cobinamide. Adenosyl cobinamide phosphate + GTP <=> Adenosine-GDP-cobinamide + Diphosphate (R05222, EC 2.7.7.62). Catalysed by adenosylcobinamide kinase / adenosylcobinamide-phosphate guanylyltransferase: AV641_06150.
Step 6: New starting compound: Dimethylbenzimidazole <=> N1-(5-Phospho-alpha-D-ribosyl)-5,6-dimethylbenzimidazole. Nicotinate D-ribonucleotide + Dimethylbenzimidazole <=> Nicotinate + N1-(5-Phospho-alpha-D-ribosyl)-5,6-dimethylbenzimidazole + H+ (R04148, EC 2.4.2.21). Catalysed by nicotinate-nucleotide--dimethylbenzimidazole phosphoribosyltransferase: AV641_06155.
Step 7: N1-(5-Phospho-alpha-D-ribosyl)-5,6-dimethylbenzimidazole <=> alpha-Ribazole. N1-(5-Phospho-alpha-D-ribosyl)-5,6-dimethylbenzimidazole + H2O <=> alpha-Ribazole + Orthophosphate (R04594, EC 3.1.3.73). Catalysed by alpha-ribazole phosphatase: AV641_06160.
Step 8: Adenosine-GDP-cobinamide + alpha-Ribazole <=> Cobamide coenzyme. Cobamide coenzyme + GMP <=> Adenosine-GDP-cobinamide + alpha-Ribazole (R05223, EC 2.7.8.26). Catalysed by adenosylcobinamide-GDP ribazoletransferase: AV641_06165.

Pimeloyl-ACP biosynthesis, BioC-BioH pathway, malonyl-ACP => pimeloyl-ACP (module M00572, complete in this genome)
Step 1: Malonyl-[acyl-carrier protein] <=> Malonyl-[acp] methyl ester. S-Adenosyl-L-methionine + Malonyl-[acyl-carrier protein] <=> S-Adenosyl-L-homocysteine + Malonyl-[acp] methyl ester (R09543, EC 2.1.1.197). Catalysed by malonyl-CoA O-methyltransferase: AV641_02025.
Step 2: Malonyl-[acp] methyl ester <=> 3-Ketoglutaryl-[acp] methyl ester. Malonyl-[acp] methyl ester + Malonyl-[acyl-carrier protein] <=> 3-Ketoglutaryl-[acp] methyl ester + CO2 + Acyl-carrier protein (R10115, EC 2.3.1.179, 2.3.1.41). Catalysed by 3-oxoacyl-[acyl-carrier-protein] synthase I: AV641_15905, AV641_21180; 3-oxoacyl-[acyl-carrier-protein] synthase II: AV641_06610, AV641_14465, AV641_21195.
Step 3: 3-Ketoglutaryl-[acp] methyl ester <=> 3-Hydroxyglutaryl-[acp] methyl ester. 3-Ketoglutaryl-[acp] methyl ester + NADPH + H+ <=> 3-Hydroxyglutaryl-[acp] methyl ester + NADP+ (R10116, EC 1.1.1.100). Catalysed by 3-oxoacyl-[acyl-carrier protein] reductase: AV641_00140, fabG, AV641_09560, AV641_10670, AV641_15165.
Step 4: 3-Hydroxyglutaryl-[acp] methyl ester <=> Enoylglutaryl-[acp] methyl ester. 3-Hydroxyglutaryl-[acp] methyl ester <=> Enoylglutaryl-[acp] methyl ester + H2O (R10117, EC 4.2.1.59). Catalysed by 3-hydroxyacyl-[acyl-carrier-protein] dehydratase: AV641_17885.
Step 5: Enoylglutaryl-[acp] methyl ester <=> Glutaryl-[acp] methyl ester. Enoylglutaryl-[acp] methyl ester + NADPH + H+ <=> Glutaryl-[acp] methyl ester + NADP+ (R10118, EC 1.3.1.10). Catalysed by enoyl-[acyl-carrier protein] reductase I: AV641_16325.
Step 6: Glutaryl-[acp] methyl ester <=> 3-Ketopimeloyl-[acp] methyl ester. Glutaryl-[acp] methyl ester + Malonyl-[acyl-carrier protein] <=> 3-Ketopimeloyl-[acp] methyl ester + CO2 + Acyl-carrier protein (R10119, EC 2.3.1.179, 2.3.1.41). Catalysed by 3-oxoacyl-[acyl-carrier-protein] synthase I: AV641_15905, AV641_21180; 3-oxoacyl-[acyl-carrier-protein] synthase II: AV641_06610, AV641_14465, AV641_21195.
Step 7: 3-Ketopimeloyl-[acp] methyl ester <=> 3-Hydroxypimeloyl-[acp] methyl ester. 3-Ketopimeloyl-[acp] methyl ester + NADPH + H+ <=> 3-Hydroxypimeloyl-[acp] methyl ester + NADP+ (R10120, EC 1.1.1.100). Catalysed by 3-oxoacyl-[acyl-carrier protein] reductase: AV641_00140, fabG, AV641_09560, AV641_10670, AV641_15165.
Step 8: 3-Hydroxypimeloyl-[acp] methyl ester <=> Enoylpimeloyl-[acp] methyl ester. 3-Hydroxypimeloyl-[acp] methyl ester <=> Enoylpimeloyl-[acp] methyl ester + H2O (R10121, EC 4.2.1.59). Catalysed by 3-hydroxyacyl-[acyl-carrier-protein] dehydratase: AV641_17885.
Step 9: Enoylpimeloyl-[acp] methyl ester <=> Pimeloyl-[acyl-carrier protein] methyl ester. Enoylpimeloyl-[acp] methyl ester + NADPH + H+ <=> Pimeloyl-[acyl-carrier protein] methyl ester + NADP+ (R10122, EC 1.3.1.10). Catalysed by enoyl-[acyl-carrier protein] reductase I: AV641_16325.
Step 10: Pimeloyl-[acyl-carrier protein] methyl ester <=> Pimeloyl-[acyl-carrier protein]. Pimeloyl-[acyl-carrier protein] methyl ester + H2O <=> Pimeloyl-[acyl-carrier protein] + Methanol (R09725, EC 3.1.1.85). Catalysed by pimeloyl-[acyl-carrier protein] methyl ester esterase: AV641_02020.

Riboflavin biosynthesis, plants and bacteria, GTP => riboflavin/FMN/FAD (module M00125, complete in this genome)
Step 1: GTP <=> 2,5-Diamino-6-(5-phospho-D-ribosylamino)pyrimidin-4(3H)-one. GTP + 4 H2O <=> Formate + 2,5-Diamino-6-(5-phospho-D-ribosylamino)pyrimidin-4(3H)-one + 2 Orthophosphate (R00425, EC 3.5.4.25). Catalysed by GTP cyclohydrolase II: AV641_02795; 3,4-dihydroxy 2-butanone 4-phosphate synthase / GTP cyclohydrolase II: AV641_02775.
Step 2: 2,5-Diamino-6-(5-phospho-D-ribosylamino)pyrimidin-4(3H)-one <=> 5-Amino-6-(5'-phosphoribosylamino)uracil. 2,5-Diamino-6-(5-phospho-D-ribosylamino)pyrimidin-4(3H)-one + H2O <=> 5-Amino-6-(5'-phosphoribosylamino)uracil + Ammonia (R03459, EC 3.5.4.26). Catalysed by diaminohydroxyphosphoribosylaminopyrimidine deaminase / 5-amino-6-(5-phosphoribosylamino)uracil reductase: AV641_02765.
Step 3: 5-Amino-6-(5'-phosphoribosylamino)uracil <=> 5-Amino-6-(5'-phospho-D-ribitylamino)uracil. 5-Amino-6-(5'-phospho-D-ribitylamino)uracil + NADP+ <=> 5-Amino-6-(5'-phosphoribosylamino)uracil + NADPH + H+ (R03458, EC 1.1.1.193). Catalysed by diaminohydroxyphosphoribosylaminopyrimidine deaminase / 5-amino-6-(5-phosphoribosylamino)uracil reductase: AV641_02765.
Step 4: 5-Amino-6-(5'-phospho-D-ribitylamino)uracil <=> 5-Amino-6-(1-D-ribitylamino)uracil. 5-Amino-6-(5'-phospho-D-ribitylamino)uracil + H2O <=> 5-Amino-6-(1-D-ribitylamino)uracil + Orthophosphate (R07280, EC 3.1.3.104). Catalysed by FMN hydrolase / 5-amino-6-(5-phospho-D-ribitylamino)uracil phosphatase: AV641_00270.
Step 5: New starting compound: D-Ribulose 5-phosphate <=> L-3,4-Dihydroxybutan-2-one 4-phosphate. D-Ribulose 5-phosphate <=> L-3,4-Dihydroxybutan-2-one 4-phosphate + Formate (R07281, EC 4.1.99.12). Catalysed by 3,4-dihydroxy 2-butanone 4-phosphate synthase / GTP cyclohydrolase II: AV641_02775.
Step 6: 5-Amino-6-(1-D-ribitylamino)uracil + L-3,4-Dihydroxybutan-2-one 4-phosphate <=> 6,7-Dimethyl-8-(D-ribityl)lumazine. 5-Amino-6-(1-D-ribitylamino)uracil + L-3,4-Dihydroxybutan-2-one 4-phosphate <=> 6,7-Dimethyl-8-(D-ribityl)lumazine + 2 H2O + Orthophosphate (R04457, EC 2.5.1.78). Catalysed by 6,7-dimethyl-8-ribityllumazine synthase: ribH (AV641_02780), AV641_17195.
Step 7: 6,7-Dimethyl-8-(D-ribityl)lumazine <=> Riboflavin. 2 6,7-Dimethyl-8-(D-ribityl)lumazine <=> Riboflavin + 5-Amino-6-(1-D-ribitylamino)uracil (R00066, EC 2.5.1.9). Catalysed by riboflavin synthase: AV641_02770.
Step 8: Riboflavin <=> FMN. ATP + Riboflavin <=> ADP + FMN (R00549, EC 2.7.1.26). Catalysed by riboflavin kinase / FMN adenylyltransferase: AV641_03625.
Step 9: FMN <=> FAD. ATP + FMN <=> Diphosphate + FAD (R00161, EC 2.7.7.2). Catalysed by riboflavin kinase / FMN adenylyltransferase: AV641_03625.

Histidine biosynthesis, PRPP => histidine (module M00026, complete in this genome)
Step 1: 5-Phospho-alpha-D-ribose 1-diphosphate <=> 1-(5-Phospho-D-ribosyl)-ATP. 1-(5-Phospho-D-ribosyl)-ATP + Diphosphate <=> ATP + 5-Phospho-alpha-D-ribose 1-diphosphate (R01071, EC 2.4.2.17). Catalysed by ATP phosphoribosyltransferase: hisG (AV641_18830); ATP phosphoribosyltransferase regulatory subunit: hisZ (AV641_20735).
Step 2: 1-(5-Phospho-D-ribosyl)-ATP <=> Phosphoribosyl-AMP. 1-(5-Phospho-D-ribosyl)-ATP + H2O <=> Phosphoribosyl-AMP + Diphosphate (R04035, EC 3.6.1.31). Catalysed by phosphoribosyl-ATP pyrophosphohydrolase: AV641_21350.
Step 3: Phosphoribosyl-AMP <=> 5-(5-Phospho-D-ribosylaminoformimino)-1-(5-phosphoribosyl)-imidazole-4-carboxamide. Phosphoribosyl-AMP + H2O <=> 5-(5-Phospho-D-ribosylaminoformimino)-1-(5-phosphoribosyl)-imidazole-4-carboxamide (R04037, EC 3.5.4.19). Catalysed by phosphoribosyl-AMP cyclohydrolase: hisI (AV641_21345).
Step 4: 5-(5-Phospho-D-ribosylaminoformimino)-1-(5-phosphoribosyl)-imidazole-4-carboxamide <=> N-(5'-Phospho-D-1'-ribulosylformimino)-5-amino-1-(5''-phospho-D-ribosyl)-4-imidazolecarboxamide (R04640, EC 5.3.1.16). Catalysed by phosphoribosylformimino-5-aminoimidazole carboxamide ribotide isomerase: AV641_21650.
Step 5: N-(5'-Phospho-D-1'-ribulosylformimino)-5-amino-1-(5''-phospho-D-ribosyl)-4-imidazolecarboxamide <=> D-erythro-1-(Imidazol-4-yl)glycerol 3-phosphate. N-(5'-Phospho-D-1'-ribulosylformimino)-5-amino-1-(5''-phospho-D-ribosyl)-4-imidazolecarboxamide + L-Glutamine <=> D-erythro-1-(Imidazol-4-yl)glycerol 3-phosphate + 1-(5'-Phosphoribosyl)-5-amino-4-imidazolecarboxamide + L-Glutamate (R04558, EC 4.3.2.10). Catalysed by imidazole glycerol-phosphate synthase subunit HisF: AV641_21645; imidazole glycerol-phosphate synthase subunit HisH: hisH (AV641_21660).
Step 6: D-erythro-1-(Imidazol-4-yl)glycerol 3-phosphate <=> 3-(Imidazol-4-yl)-2-oxopropyl phosphate. D-erythro-1-(Imidazol-4-yl)glycerol 3-phosphate <=> 3-(Imidazol-4-yl)-2-oxopropyl phosphate + H2O (R03457, EC 4.2.1.19). Catalysed by imidazoleglycerol-phosphate dehydratase: AV641_21665.
Step 7: 3-(Imidazol-4-yl)-2-oxopropyl phosphate <=> L-Histidinol phosphate. L-Histidinol phosphate + 2-Oxoglutarate <=> 3-(Imidazol-4-yl)-2-oxopropyl phosphate + L-Glutamate (R03243, EC 2.6.1.9). Catalysed by histidinol-phosphate aminotransferase: AV641_08155, AV641_18820.
Step 8: L-Histidinol phosphate <=> L-Histidinol. Reaction R03013.
Step 9: L-Histidinol <=> L-Histidinal. L-Histidinol + NAD+ <=> L-Histidinal + NADH + H+ (R03012, EC 1.1.1.23). Catalysed by histidinol dehydrogenase: AV641_18825.
Step 10: L-Histidinal <=> L-Histidine. L-Histidinal + H2O + NAD+ <=> L-Histidine + NADH + H+ (R01163, EC 1.1.1.23). Catalysed by histidinol dehydrogenase: AV641_18825.

Leucine degradation, leucine => acetoacetate + acetyl-CoA (module M00036, complete in this genome)
Step 1: L-Leucine <=> 4-Methyl-2-oxopentanoate. L-Leucine + 2-Oxoglutarate <=> 4-Methyl-2-oxopentanoate + L-Glutamate (R01090, EC 2.6.1.42). Catalysed by branched-chain amino acid aminotransferase: AV641_21025.
Step 2: 4-Methyl-2-oxopentanoate + Enzyme N6-(lipoyl)lysine => [Dihydrolipoyllysine-residue (2-methylpropanoyl)transferase] S-(3-methylbutanoyl)dihydrolipoyllysine. 4-Methyl-2-oxopentanoate + Thiamin diphosphate <=> 3-Methyl-1-hydroxybutyl-ThPP + CO2 (R07601, EC 1.2.4.4). Catalysed by 2-oxoisovalerate dehydrogenase E1 component subunit alpha: AV641_14765; 2-oxoisovalerate dehydrogenase E1 component subunit beta: AV641_14770. Then: 3-Methyl-1-hydroxybutyl-ThPP + Enzyme N6-(lipoyl)lysine <=> [Dihydrolipoyllysine-residue (2-methylpropanoyl)transferase] S-(3-methylbutanoyl)dihydrolipoyllysine + Thiamin diphosphate (R07602, EC 1.2.4.4). Catalysed by 2-oxoisovalerate dehydrogenase E1 component subunit alpha: AV641_14765; 2-oxoisovalerate dehydrogenase E1 component subunit beta: AV641_14770.
Step 3: [Dihydrolipoyllysine-residue (2-methylpropanoyl)transferase] S-(3-methylbutanoyl)dihydrolipoyllysine <=> 3-Methylbutanoyl-CoA + Enzyme N6-(dihydrolipoyl)lysine. 3-Methylbutanoyl-CoA + Enzyme N6-(dihydrolipoyl)lysine <=> CoA + [Dihydrolipoyllysine-residue (2-methylpropanoyl)transferase] S-(3-methylbutanoyl)dihydrolipoyllysine (R04097, EC 2.3.1.168). Catalysed by 2-oxoisovalerate dehydrogenase E2 component (dihydrolipoyl transacylase): AV641_14775.
Step 4: Enzyme N6-(dihydrolipoyl)lysine <=> Enzyme N6-(lipoyl)lysine. Reaction R07618 (AV641_07770, AV641_14780), as in step 6 of module M00009.
Step 5: From the product of step 3: 3-Methylbutanoyl-CoA <=> 3-Methylcrotonyl-CoA. 3-Methylbutanoyl-CoA + FAD <=> 3-Methylcrotonyl-CoA + FADH2 (R04095, EC 1.3.8.4, 1.3.8.7). Catalysed by acyl-CoA dehydrogenase: AV641_16155; isovaleryl-CoA dehydrogenase: AV641_16180.
Step 6: 3-Methylcrotonyl-CoA <=> 3-Methylglutaconyl-CoA. ATP + 3-Methylcrotonyl-CoA + HCO3- <=> ADP + Orthophosphate + 3-Methylglutaconyl-CoA (R04138, EC 6.4.1.4). Catalysed by 3-methylcrotonyl-CoA carboxylase alpha subunit: AV641_16195; 3-methylcrotonyl-CoA carboxylase beta subunit: AV641_16185.
Step 7: 3-Methylglutaconyl-CoA <=> (S)-3-Hydroxy-3-methylglutaryl-CoA. (S)-3-Hydroxy-3-methylglutaryl-CoA <=> 3-Methylglutaconyl-CoA + H2O (R02085, EC 4.2.1.18). Catalysed by methylglutaconyl-CoA hydratase: AV641_16190.
Step 8: (S)-3-Hydroxy-3-methylglutaryl-CoA <=> Acetoacetate. (S)-3-Hydroxy-3-methylglutaryl-CoA <=> Acetyl-CoA + Acetoacetate (R01360, EC 4.1.3.4). Catalysed by hydroxymethylglutaryl-CoA lyase: AV641_16170.

Deoxyribonucleotide biosynthesis, ADP/GDP/CDP/UDP => dATP/dGTP/dCTP/dUTP (module M00053, complete in this genome)
Step 1: ADP <=> dADP. dADP + Thioredoxin disulfide + H2O <=> Thioredoxin + ADP (R02017, EC 1.17.4.1). Catalysed by ribonucleoside-diphosphate reductase alpha chain: AV641_16865; ribonucleoside-diphosphate reductase beta chain: AV641_17280.
Step 2: dADP <=> dATP. ATP + dADP <=> ADP + dATP (R01137, EC 2.7.4.6). Catalysed by nucleoside-diphosphate kinase: AV641_04615.
Step 3: New starting compound: GDP <=> dGDP. dGDP + Thioredoxin disulfide + H2O <=> GDP + Thioredoxin (R02019, EC 1.17.4.1). Catalysed by ribonucleoside-diphosphate reductase alpha chain: AV641_16865; ribonucleoside-diphosphate reductase beta chain: AV641_17280.
Step 4: dGDP <=> dGTP. ATP + dGDP <=> ADP + dGTP (R01857, EC 2.7.4.6). Catalysed by nucleoside-diphosphate kinase: AV641_04615.
Step 5: New starting compound: CDP <=> dCDP. dCDP + Thioredoxin disulfide + H2O <=> Thioredoxin + CDP (R02024, EC 1.17.4.1). Catalysed by ribonucleoside-diphosphate reductase alpha chain: AV641_16865; ribonucleoside-diphosphate reductase beta chain: AV641_17280.
Step 6: dCDP <=> dCTP. ATP + dCDP <=> ADP + dCTP (R02326, EC 2.7.4.6). Catalysed by nucleoside-diphosphate kinase: AV641_04615.
Step 7: New starting compound: UDP <=> dUDP. dUDP + Thioredoxin disulfide + H2O <=> Thioredoxin + UDP (R02018, EC 1.17.4.1). Catalysed by ribonucleoside-diphosphate reductase alpha chain: AV641_16865; ribonucleoside-diphosphate reductase beta chain: AV641_17280.
Step 8: dUDP <=> dUTP. ATP + dUDP <=> ADP + dUTP (R02331, EC 2.7.4.6). Catalysed by nucleoside-diphosphate kinase: AV641_04615.

Ubiquinone biosynthesis, prokaryotes, chorismate (+ polyprenyl-PP) => ubiquinol (module M00117, complete in this genome)
Step 1: Chorismate <=> 4-Hydroxybenzoate. 4-Hydroxybenzoate + Pyruvate <=> Chorismate (R01302, EC 4.1.3.40). Catalysed by chorismate lyase: AV641_00605.
Step 2: 4-Hydroxybenzoate + all-trans-Polyprenyl diphosphate <=> 4-Hydroxy-3-polyprenylbenzoate. all-trans-Polyprenyl diphosphate + 4-Hydroxybenzoate <=> 4-Hydroxy-3-polyprenylbenzoate + Diphosphate (R05000, EC 2.5.1.39). Catalysed by 4-hydroxybenzoate polyprenyltransferase: ubiA (AV641_00610).
Step 3: 4-Hydroxy-3-polyprenylbenzoate <=> 2-Polyprenylphenol. 2-Polyprenylphenol + CO2 <=> 4-Hydroxy-3-polyprenylbenzoate (R04985, EC 4.1.1.98). Catalysed by 4-hydroxy-3-polyprenylbenzoate decarboxylase: AV641_22095; flavin prenyltransferase: AV641_02890.
Step 4: 2-Polyprenylphenol <=> 2-Polyprenyl-6-hydroxyphenol. 2-Polyprenylphenol + NADPH + H+ + Oxygen <=> 2-Polyprenyl-6-hydroxyphenol + NADP+ + H2O (R08768, EC 1.14.13.240). Catalysed by 2-polyprenylphenol 6-hydroxylase: AV641_22015.
Step 5: 2-Polyprenyl-6-hydroxyphenol <=> 2-Polyprenyl-6-methoxyphenol. 2-Polyprenyl-6-hydroxyphenol + S-Adenosyl-L-methionine <=> 2-Polyprenyl-6-methoxyphenol + S-Adenosyl-L-homocysteine (R08769, EC 2.1.1.222). Catalysed by 2-polyprenyl-6-hydroxyphenyl methylase / 3-demethylubiquinone-9 3-methyltransferase: AV641_08125.
Step 6: 2-Polyprenyl-6-methoxyphenol <=> 2-Methoxy-6-all-trans-polyprenyl-1,4-benzoquinol. Reaction R12658.
Step 7: 2-Methoxy-6-all-trans-polyprenyl-1,4-benzoquinol <=> 5-Methoxy-2-methyl-3-(all-trans-polyprenyl)benzene-1,4-diol. S-Adenosyl-L-methionine + 2-Methoxy-6-all-trans-polyprenyl-1,4-benzoquinol <=> S-Adenosyl-L-homocysteine + 5-Methoxy-2-methyl-3-(all-trans-polyprenyl)benzene-1,4-diol (R09737, EC 2.1.1.201). Catalysed by demethylmenaquinone methyltransferase / 2-methoxy-6-polyprenyl-1,4-benzoquinol methylase: ubiE (AV641_21330).
Step 8: 5-Methoxy-2-methyl-3-(all-trans-polyprenyl)benzene-1,4-diol <=> 3-Demethylubiquinol. 5-Methoxy-2-methyl-3-(all-trans-polyprenyl)benzene-1,4-diol + Reduced acceptor + Oxygen <=> 3-Demethylubiquinol + Acceptor + H2O (R12067, EC 1.14.99.60). Catalysed by 3-demethoxyubiquinol 3-hydroxylase: AV641_02360.
Step 9: 3-Demethylubiquinol <=> Ubiquinol. S-Adenosyl-L-methionine + 3-Demethylubiquinol <=> S-Adenosyl-L-homocysteine + Ubiquinol (R12657, EC 2.1.1.64). Catalysed by 2-polyprenyl-6-hydroxyphenyl methylase / 3-demethylubiquinone-9 3-methyltransferase: AV641_08125.

Benzoate degradation, benzoate => catechol / methylbenzoate => methylcatechol (module M00551, complete in this genome)
Step 1: Benzoate <=> (1R,6S)-1,6-Dihydroxycyclohexa-2,4-diene-1-carboxylate. Benzoate + NADH + H+ + Oxygen <=> (1R,6S)-1,6-Dihydroxycyclohexa-2,4-diene-1-carboxylate + NAD+ (R05621, EC 1.14.12.10). Catalysed by benzoate/toluate 1,2-dioxygenase subunit alpha: AV641_09785; benzoate/toluate 1,2-dioxygenase subunit beta: AV641_09790.
Step 2: (1R,6S)-1,6-Dihydroxycyclohexa-2,4-diene-1-carboxylate <=> Catechol. (1R,6S)-1,6-Dihydroxycyclohexa-2,4-diene-1-carboxylate + NAD+ <=> Catechol + NADH + CO2 + H+ (R00813, EC 1.3.1.25). Catalysed by dihydroxycyclohexadiene carboxylate dehydrogenase: benD (AV641_09800).
Step 3: New starting compound: Toluate <=> cis-1,2-Dihydroxy-4-methylcyclohexa-3,5-diene-1-carboxylate. Toluate + Oxygen + NADH + H+ <=> cis-1,2-Dihydroxy-4-methylcyclohexa-3,5-diene-1-carboxylate + NAD+ (R05290, EC 1.14.12.-). Catalysed by benzoate/toluate 1,2-dioxygenase subunit alpha: AV641_09785; benzoate/toluate 1,2-dioxygenase subunit beta: AV641_09790.
Step 4: cis-1,2-Dihydroxy-4-methylcyclohexa-3,5-diene-1-carboxylate <=> 4-Methylcatechol. cis-1,2-Dihydroxy-4-methylcyclohexa-3,5-diene-1-carboxylate + NAD+ <=> 4-Methylcatechol + CO2 + NADH + H+ (R05292, EC 1.3.1.67). Catalysed by dihydroxycyclohexadiene carboxylate dehydrogenase: benD.
Step 5: New starting compound: o-Toluate <=> 1,2-Dihydroxy-6-methylcyclohexa-3,5-dienecarboxylate. o-Toluate + Oxygen + NADH + H+ <=> 1,2-Dihydroxy-6-methylcyclohexa-3,5-dienecarboxylate + NAD+ (R05428, EC 1.14.12.-). Catalysed by benzoate/toluate 1,2-dioxygenase subunit alpha: AV641_09785; benzoate/toluate 1,2-dioxygenase subunit beta: AV641_09790.
Step 6: 1,2-Dihydroxy-6-methylcyclohexa-3,5-dienecarboxylate <=> 2,3-Dihydroxytoluene. 1,2-Dihydroxy-6-methylcyclohexa-3,5-dienecarboxylate + NAD+ <=> 2,3-Dihydroxytoluene + NADH + CO2 + H+ (R05314, EC 1.3.1.68). Catalysed by dihydroxycyclohexadiene carboxylate dehydrogenase: benD.
Step 7: New starting compound: m-Methylbenzoate <=> 1,6-Dihydroxy-5-methylcyclohexa-2,4-dienecarboxylate. m-Methylbenzoate + NADH + Oxygen + H+ <=> 1,6-Dihydroxy-5-methylcyclohexa-2,4-dienecarboxylate + NAD+ (R05665, EC 1.14.12.-). Catalysed by benzoate/toluate 1,2-dioxygenase subunit alpha: AV641_09785; benzoate/toluate 1,2-dioxygenase subunit beta: AV641_09790.
Step 8: 1,6-Dihydroxy-5-methylcyclohexa-2,4-dienecarboxylate <=> 2,3-Dihydroxytoluene. 1,6-Dihydroxy-5-methylcyclohexa-2,4-dienecarboxylate + NAD+ <=> 2,3-Dihydroxytoluene + CO2 + NADH + H+ (R05309, EC 1.3.1.-). Catalysed by dihydroxycyclohexadiene carboxylate dehydrogenase: benD.

Siroheme biosynthesis, glutamyl-tRNA => siroheme (module M00846, complete in this genome)
Step 1: L-Glutamyl-tRNA(Glu) <=> (S)-4-Amino-5-oxopentanoate. Reaction R04109 (AV641_19140), as in step 2 of module M00121.
Step 2: (S)-4-Amino-5-oxopentanoate <=> 5-Aminolevulinate. Reaction R02272 (AV641_03070), as in step 3 of module M00121.
Step 3: 5-Aminolevulinate <=> Porphobilinogen. Reaction R00036 (AV641_12180), as in step 4 of module M00121.
Step 4: Porphobilinogen <=> Hydroxymethylbilane. Reaction R00084 (AV641_22205), as in step 5 of module M00121.
Step 5: Hydroxymethylbilane <=> Uroporphyrinogen III. Reaction R03165 (AV641_22200), as in step 6 of module M00121.
Step 6: Uroporphyrinogen III <=> Precorrin 2. 2 S-Adenosyl-L-methionine + Uroporphyrinogen III <=> 2 S-Adenosyl-L-homocysteine + Precorrin 2 (R03194, EC 2.1.1.107). Catalysed by uroporphyrin-III C-methyltransferase / precorrin-2 dehydrogenase / sirohydrochlorin ferrochelatase: AV641_08035; uroporphyrin-III C-methyltransferase: AV641_22195.
Step 7: Precorrin 2 <=> Sirohydrochlorin. Precorrin 2 + NAD+ <=> Sirohydrochlorin + NADH + H+ (R03947, EC 1.3.1.76). Catalysed by uroporphyrin-III C-methyltransferase / precorrin-2 dehydrogenase / sirohydrochlorin ferrochelatase: AV641_08035.
Step 8: Sirohydrochlorin <=> Siroheme. Siroheme + 2 H+ <=> Fe2+ + Sirohydrochlorin (R02864, EC 4.99.1.4). Catalysed by uroporphyrin-III C-methyltransferase / precorrin-2 dehydrogenase / sirohydrochlorin ferrochelatase: AV641_08035.

Lysine degradation, bacteria, L-lysine => glutarate => succinate/acetyl-CoA (module M00957, complete in this genome)
Step 1: L-Lysine <=> 5-Aminopentanamide. L-Lysine + Oxygen <=> 5-Aminopentanamide + CO2 + H2O (R00449, EC 1.13.12.2). Catalysed by lysine 2-monooxygenase: AV641_02090.
Step 2: 5-Aminopentanamide <=> 5-Aminopentanoate. 5-Aminopentanamide + H2O <=> 5-Aminopentanoate + Ammonia (R02273, EC 3.5.1.30). Catalysed by 5-aminopentanamidase: AV641_02085.
Step 3: 5-Aminopentanoate <=> 5-Oxopentanoate. 5-Aminopentanoate + 2-Oxoglutarate <=> 5-Oxopentanoate + L-Glutamate (R02274, EC 2.6.1.48). Catalysed by 4-aminobutyrate aminotransferase / (S)-3-amino-2-methylpropionate transaminase / 5-aminovalerate transaminase: AV641_04955; 5-aminovalerate/4-aminobutyrate aminotransferase: AV641_22245.
Step 4: 5-Oxopentanoate <=> Glutarate. 5-Oxopentanoate + NAD+ + H2O <=> Glutarate + NADH + H+ (R02401, EC 1.2.1.20). Catalysed by succinate-semialdehyde dehydrogenase / glutarate-semialdehyde dehydrogenase: gabD (AV641_22250).
Step 5: Glutarate + 2-Oxoglutarate <=> (S)-2-Hydroxyglutarate + Succinate. Reaction R12216.
Step 6: (S)-2-Hydroxyglutarate <=> 2-Oxoglutarate. Reaction R12217.
Step 7: From the product of step 4: Glutarate <=> Glutaryl-CoA. Reaction R13035.
Step 8: Glutaryl-CoA <=> Crotonoyl-CoA. Glutaryl-CoA + Electron-transferring flavoprotein <=> Crotonoyl-CoA + Reduced electron-transferring flavoprotein + CO2 (R02488, EC 1.3.8.6). Catalysed by glutaryl-CoA dehydrogenase: AV641_22370.
Step 9: Crotonoyl-CoA <=> (S)-3-Hydroxybutanoyl-CoA. Reaction R03026 (AV641_09700, AV641_10595, AV641_14295, fadB), as in step 26 of module M00087.
Step 10: (S)-3-Hydroxybutanoyl-CoA <=> Acetoacetyl-CoA. Reaction R01975 (fadB, AV641_11865), as in step 27 of module M00087.
Step 11: Acetoacetyl-CoA <=> Acetyl-CoA. Reaction R00238 (AV641_09550, AV641_09570, AV641_09690, AV641_10375, AV641_11670, AV641_13560, AV641_19500, AV641_20155, fadA), as in step 28 of module M00087.

PreQ1 biosynthesis, GTP => 7-Aminomethyl-7-deazaguanine (module M00988, complete in this genome)
Step 1: GTP <=> Formamidopyrimidine nucleoside triphosphate. GTP + H2O <=> Formamidopyrimidine nucleoside triphosphate (R00428, EC 3.5.4.16). Catalysed by GTP cyclohydrolase IA: AV641_15015, AV641_18745; GTP cyclohydrolase IB: AV641_22615.
Step 2: Formamidopyrimidine nucleoside triphosphate <=> 2,5-Diaminopyrimidine nucleoside triphosphate. Formamidopyrimidine nucleoside triphosphate + H2O <=> 2,5-Diaminopyrimidine nucleoside triphosphate + Formate (R05046, EC 3.5.4.16). Catalysed by GTP cyclohydrolase IA: AV641_15015, AV641_18745; GTP cyclohydrolase IB: AV641_22615.
Step 3: 2,5-Diaminopyrimidine nucleoside triphosphate <=> 2,5-Diamino-6-(5'-triphosphoryl-3',4'-trihydroxy-2'-oxopentyl)-amino-4-oxopyrimidine (R05048, EC 3.5.4.16). Catalysed by GTP cyclohydrolase IA: AV641_15015, AV641_18745; GTP cyclohydrolase IB: AV641_22615.
Step 4: 2,5-Diamino-6-(5'-triphosphoryl-3',4'-trihydroxy-2'-oxopentyl)-amino-4-oxopyrimidine <=> 7,8-Dihydroneopterin 3'-triphosphate. 7,8-Dihydroneopterin 3'-triphosphate + H2O <=> 2,5-Diamino-6-(5'-triphosphoryl-3',4'-trihydroxy-2'-oxopentyl)-amino-4-oxopyrimidine (R04639, EC 3.5.4.16). Catalysed by GTP cyclohydrolase IA: AV641_15015, AV641_18745; GTP cyclohydrolase IB: AV641_22615.
Step 5: 7,8-Dihydroneopterin 3'-triphosphate <=> 6-Carboxy-5,6,7,8-tetrahydropterin. 7,8-Dihydroneopterin 3'-triphosphate + H2O <=> 6-Carboxy-5,6,7,8-tetrahydropterin + Acetaldehyde + Triphosphate (R09959, EC 4.1.2.50). Catalysed by 6-pyruvoyltetrahydropterin/6-carboxytetrahydropterin synthase: AV641_15950.
Step 6: 6-Carboxy-5,6,7,8-tetrahydropterin <=> 7-Carboxy-7-carbaguanine. 6-Carboxy-5,6,7,8-tetrahydropterin <=> 7-Carboxy-7-carbaguanine + Ammonia (R10002, EC 4.3.99.3). Catalysed by 7-carboxy-7-deazaguanine synthase: AV641_16585.
Step 7: 7-Carboxy-7-carbaguanine <=> 7-Cyano-7-carbaguanine. 2 ATP + Ammonia + 7-Carboxy-7-carbaguanine <=> 2 AMP + 2 Diphosphate + 7-Cyano-7-carbaguanine (R09978, EC 6.3.4.20). Catalysed by 7-cyano-7-deazaguanine synthase: AV641_16580.
Step 8: 7-Cyano-7-carbaguanine <=> 7-Aminomethyl-7-carbaguanine. 7-Aminomethyl-7-carbaguanine + 2 NADP+ <=> 7-Cyano-7-carbaguanine + 2 NADPH + 2 H+ (R07605, EC 1.7.1.13). Catalysed by 7-cyano-7-deazaguanine reductase: AV641_07150.

Methylcitrate cycle (module M00982, complete in this genome)
Step 1: Oxaloacetate + Propanoyl-CoA <=> 2-Methylcitrate. 2-Methylcitrate + CoA <=> Propanoyl-CoA + Oxaloacetate + H2O (R00931, EC 2.3.3.5). Catalysed by 2-methylcitrate synthase: AV641_06310.
Step 2: 2-Methylcitrate <=> 2-Methyl-trans-aconitate. 2-Methylcitrate <=> 2-Methyl-trans-aconitate + H2O (R11263, EC 4.2.1.117). Catalysed by 2-methylcitrate dehydratase (2-methyl-trans-aconitate forming): AV641_06315.
Step 3: 2-Methyl-trans-aconitate <=> (Z)-But-2-ene-1,2,3-tricarboxylate. Reaction R11264.
- Alternative to steps 2-3: 2-Methylcitrate <=> (Z)-But-2-ene-1,2,3-tricarboxylate. 2-Methylcitrate <=> (Z)-But-2-ene-1,2,3-tricarboxylate + H2O (R04424, EC 4.2.1.79). Catalysed by 2-methylcitrate dehydratase: prpD (AV641_16770).
Step 4: (Z)-But-2-ene-1,2,3-tricarboxylate <=> (2S,3R)-3-Hydroxybutane-1,2,3-tricarboxylate. (2S,3R)-3-Hydroxybutane-1,2,3-tricarboxylate <=> (Z)-But-2-ene-1,2,3-tricarboxylate + H2O (R04425, EC 4.2.1.99). Catalysed by aconitate hydratase 2 / 2-methylisocitrate dehydratase: AV641_16450.
Step 5: (2S,3R)-3-Hydroxybutane-1,2,3-tricarboxylate <=> Succinate. (2S,3R)-3-Hydroxybutane-1,2,3-tricarboxylate <=> Pyruvate + Succinate (R00409, EC 4.1.3.30). Catalysed by isocitrate/methylisocitrate lyase: AV641_07935.
Step 6: Succinate <=> Fumarate. Reaction R02164 (sdhA, sdhB, AV641_07740, AV641_07745), as in step 8 of module M00009.
Step 7: Fumarate <=> (S)-Malate. Reaction R01082 (AV641_16780, AV641_08075, aspA), as in step 9 of module M00009.
Step 8: (S)-Malate <=> Oxaloacetate. Reaction R00361 (AV641_03955, AV641_13755), as in step 10 of module M00009.

Shikimate pathway, phosphoenolpyruvate + erythrose-4P => chorismate (module M00022, complete in this genome)
Step 1: Phosphoenolpyruvate + D-Erythrose 4-phosphate <=> 2-Dehydro-3-deoxy-D-arabino-heptonate 7-phosphate. Phosphoenolpyruvate + D-Erythrose 4-phosphate + H2O <=> 2-Dehydro-3-deoxy-D-arabino-heptonate 7-phosphate + Orthophosphate (R01826, EC 2.5.1.54). Catalysed by 3-deoxy-7-phosphoheptulonate synthase: AV641_06865, AV641_07550, AV641_09725.
